One subsystem of KBase model GCF_000006865.1, a genome-scale metabolic model of Lactococcus lactis subsp. lactis Il1403: 19 reactions and 29 genes.
The model file names no subsystems; reactions are grouped by the subsystem or pathway that their identifiers have in BiGG, VMH, KEGG or MetaCyc, so a group may be only a fragment of its pathway.

1. Salicin 6-phosphate glucohydrolase, EC 3.2.1.86
   H2O + Salicin-6P → beta-D-Glucose 6-phosphate + Saligenin  (cytosol)
   Genes: L22116 and L121426 and L179659 and L32812

2. beta-D-Glucose 6-phosphate ketol-isomerase, EC 5.3.1.9
   beta-D-Glucose 6-phosphate ⇌ D-fructose-6-phosphate  (cytosol)
   Genes: L0012

3. ATP:beta-D-glucose 6-phosphotransferase, EC 2.7.1.1, 2.7.1.2
   ATP + beta-D-Glucose ⇌ ADP + H+ + beta-D-Glucose 6-phosphate  (cytosol)
   Genes: L84096

4. alpha-D-Glucose 6-phosphate ketol-isomerase, EC 5.1.3.15, 5.3.1.9
   D-glucose-6-phosphate ⇌ beta-D-Glucose 6-phosphate  (cytosol)
   Genes: L0012

5. D-Glyceraldehyde-3-phosphate:NAD+ oxidoreductase(phosphorylating), EC 1.2.1.12, 1.2.1.59
   NAD + Phosphate + Glyceraldehyde3-phosphate ⇌ NADH + H+ + 1,3-Bisphospho-D-glycerate  (cytosol)
   Genes: L0005 and L0004

6. ATP:3-phospho-D-glycerate 1-phosphotransferase, EC 2.7.2.3
   ATP + 3-Phosphoglycerate ⇌ ADP + 1,3-Bisphospho-D-glycerate  (cytosol)
   Genes: L0010

7. (S)-Lactate:NAD+ oxidoreductase, EC 1.1.1.27
   NAD + L-Lactate ⇌ NADH + Pyruvate + H+  (cytosol)
   Genes: L0017 and L0018 and L142159

8. ATP:pyruvate 2-O-phosphotransferase, EC 2.7.1.40
   ATP + Pyruvate ⇌ ADP + Phosphoenolpyruvate + H+  (cytosol)
   Genes: L0003

9. 2-phospho-D-glycerate hydro-lyase (phosphoenolpyruvate-forming), EC 4.2.1.11
   2-Phospho-D-glycerate ⇌ H2O + Phosphoenolpyruvate  (cytosol)
   Genes: L0008 and L0007 and L200025

10. pyruvate:thiamin diphosphate acetaldehydetransferase (decarboxylating), EC 1.2.4.1, 2.2.1.6, 4.1.1.1
   Pyruvate + TPP + H+ → CO2 + 2-Hydroxyethyl-ThPP  (cytosol)
   Genes: L138640 or (L0079 and L0078) or L210

11. rxn00544, EC 4.1.1.1
   TPP + Acetaldehyde ⇌ 2-Hydroxyethyl-ThPP  (cytosol)
   Genes: L138640

12. D-glyceraldehyde-3-phosphate aldose-ketose-isomerase, EC 5.3.1.1
   Glyceraldehyde3-phosphate ⇌ Glycerone-phosphate  (cytosol)
   Genes: L0006

13. glycogen synthase (ADPGlc), EC 2.4.1.21
   ADPglucose + glycogen(n-1) ⇌ ADP + Glycogen  (cytosol)
   Genes: L98347

14. acetyl-CoA:enzyme N6-(dihydrolipoyl)lysine S-acetyltransferase, EC 2.3.1.12
   Acetyl-CoA + Dihydrolipoamide ⇌ CoA + S-Acetyldihydrolipoamide  (cytosol)
   Genes: L0035

15. Arbutin 6-phosphate glucohydrolase, EC 3.2.1.86
   H2O + Arbutin-6P → Quinol + beta-D-Glucose 6-phosphate  (cytosol)
   Genes: L179659 and L121426 and L22116 and L32812

16. 2-Phospho-D-glycerate 2,3-phosphomutase, EC 5.4.2.1, 5.4.2.11, 5.4.2.12
   2-Phospho-D-glycerate ⇌ 3-Phosphoglycerate  (cytosol)
   Genes: L0011

17. Ethanol:NAD+ oxidoreductase, EC 1.1.1.1, 1.1.1.71
   NAD + Ethanol ⇌ NADH + H+ + Acetaldehyde  (cytosol)
   Genes: L55758 and L13145

18. alpha-D-Glucose 1-phosphate 1,6-phosphomutase, EC 5.4.2.2, 5.4.2.5
   Glucose-1-phosphate ⇌ D-glucose-6-phosphate  (cytosol)
   Genes: L165449

19. D-glucose 1-epimerase, EC 5.1.3.3
   D-Glucose ⇌ beta-D-Glucose  (cytosol)
   Genes: L0232 and L0029

Subsystem: Glycolysis / Gluconeogenesis